One subsystem of AGORA2 Haemophilus influenzae PittEE, a genome-scale metabolic model of Haemophilus influenzae PittEE, version 2.01: 12 reactions and 10 genes.
Reactions are grouped by the subsystem they have in other AGORA2 strains.

1. adenylsuccinate lyase, EC 4.3.2.2
   N6-(1,2-Dicarboxyethyl)-AMP <=> AMP + Fumarate  (cytoplasm)
   Genes: Haemophilus_influenzae_PittEE__.RAST.CDS.1819

2. adenylosuccinate lyase, EC 4.3.2.2
   (S)-2-[5-Amino-1-(5-phospho-D-ribosyl)imidazole-4-carboxamido]succinate <=> 5-Amino-1-(5-Phospho-D-ribosyl)imidazole-4-carboxamide + Fumarate  (cytoplasm)
   Genes: Haemophilus_influenzae_PittEE__.RAST.CDS.1819

3. Phosphoribosylaminoimidazolecarboxamide Formyltransferase, EC 2.1.2.3
   10-Formyltetrahydrofolate + 5-Amino-1-(5-Phospho-D-ribosyl)imidazole-4-carboxamide <=> 5-Formamido-1-(5-phospho-D-ribosyl)imidazole-4-carboxamide + 5,6,7,8-Tetrahydrofolate  (cytoplasm)
   Genes: Haemophilus_influenzae_PittEE__.RAST.CDS.1531 and Haemophilus_influenzae_PittEE__.RAST.CDS.1531

4. IMP Cyclohydrolase, EC 2.1.2.3, 3.5.4.10
   Water + IMP <=> 5-Formamido-1-(5-phospho-D-ribosyl)imidazole-4-carboxamide  (cytoplasm)
   Genes: Haemophilus_influenzae_PittEE__.RAST.CDS.1531 and Haemophilus_influenzae_PittEE__.RAST.CDS.1531

5. Glutamine Phosphoribosyldiphosphate Amidotransferase, EC 2.4.2.14
   L-glutamine + Water + 5-Phospho-alpha-D-ribose 1-diphosphate => L-glutamate + Diphosphate + 5-Phospho-beta-D-ribosylamine  (cytoplasm)
   Genes: Haemophilus_influenzae_PittEE__.RAST.CDS.1213

6. phosphoribosylglycinamide synthetase, EC 6.3.4.13
   ATP + Glycine + 5-Phospho-beta-D-ribosylamine => ADP + N1-(5-Phospho-D-ribosyl)glycinamide + proton + hydrogenphosphate  (cytoplasm)
   Genes: Haemophilus_influenzae_PittEE__.RAST.CDS.1530

7. phosphoribosylglycinamide formyltransferase, irreversible, EC 2.1.2.2
   10-Formyltetrahydrofolate + N1-(5-Phospho-D-ribosyl)glycinamide => N2-Formyl-N1-(5-phospho-D-ribosyl)glycinamide + proton + 5,6,7,8-Tetrahydrofolate  (cytoplasm)
   Genes: Haemophilus_influenzae_PittEE__.RAST.CDS.951

8. Phosphoribosylformylglycinamidine Synthase, EC 6.3.5.3
   ATP + N2-Formyl-N1-(5-phospho-D-ribosyl)glycinamide + L-glutamine + Water => ADP + 2-(Formamido)-N1-(5-phospho-D-ribosyl)acetamidine + L-glutamate + proton + hydrogenphosphate  (cytoplasm)
   Genes: unknown gene and Haemophilus_influenzae_PittEE__.RAST.CDS.1683 and Haemophilus_influenzae_PittEE__.RAST.CDS.1683

9. phosphoribosylaminoimidazole synthase, EC 6.3.3.1
   ATP + 2-(Formamido)-N1-(5-phospho-D-ribosyl)acetamidine => ADP + 5-amino-1-(5-phospho-D-ribosyl)imidazole + 2 proton + hydrogenphosphate  (cytoplasm)
   Genes: Haemophilus_influenzae_PittEE__.RAST.CDS.952

10. Phosphoribosylaminoimidazole carboxylase, EC 4.1.1.21
   5-amino-1-(5-phospho-D-ribosyl)imidazole + ATP + Bicarbonate => 5-amino-1-(5-phospho-D-ribosyl)imidazole-4-carboxylate + ADP + proton + hydrogenphosphate  (cytoplasm)
   Genes: Haemophilus_influenzae_PittEE__.RAST.CDS.1161 and Haemophilus_influenzae_PittEE__.RAST.CDS.1162

11. phosphoribosylaminoimidazolesuccinocarboxamide synthase, EC 6.3.2.6
   5-amino-1-(5-phospho-D-ribosyl)imidazole-4-carboxylate + L-aspartate + ATP => (S)-2-[5-Amino-1-(5-phospho-D-ribosyl)imidazole-4-carboxamido]succinate + ADP + proton + hydrogenphosphate  (cytoplasm)
   Genes: Haemophilus_influenzae_PittEE__.RAST.CDS.686

12. Insosine Kinase, EC 2.7.1.73
   ATP + Inosine => ADP + proton + IMP  (cytoplasm)

Subsystem: Purine synthesis